One subsystem of 2015_04_02_model (marichards/methanococcus), a genome-scale metabolic model of an organism or community that the file does not name: 11 reactions and 9 genes.
The model file names no subsystems; reactions are grouped by the subsystem or pathway that their identifiers have in BiGG, VMH, KEGG or MetaCyc, so a group may be only a fragment of its pathway.

- ATP + PAN <-> ADP + 4-phosphopantothenate in the cytosol. ATP:pantothenate 4'-phosphotransferase (EC 2.7.1.33), encoded by mmp0398. KEGG R03018.
- CTP + L-Cysteine + 4-phosphopantothenate -> CMP + PPi + R-4'-Phosphopantothenoyl-L-cysteine in the cytosol. phosphopantothenate-cysteine ligase (EC 6.3.2.5), encoded by mmp0204 or mmp1606. KEGG R04231.
- H + R-4'-Phosphopantothenoyl-L-cysteine -> CO2 + Phosphopantetheine in the cytosol. N-[(R)-4'-Phosphopantothenoyl]-L-cysteine carboxy-lyase (EC 4.1.1.36), encoded by (mmp0204 or mmp1606) and (mmp0204 or mmp1606). KEGG R03269.
- ATP + Phosphopantetheine <-> PPi + Dephospho-CoA in the cytosol. ATP:pantetheine-4'-phosphate adenylyltransferase (EC 2.7.7.3), encoded by mmp1093. KEGG R03035.
- ATP + Dephospho-CoA -> CoA + ADP in the cytosol. ATP:dephospho-CoA 3'-phosphotransferase (EC 2.7.1.24), encoded by mmp1071 or mmp1282. KEGG R00130.
- ATP + L-Cysteine + 4-phosphopantothenate -> PPi + R-4'-Phosphopantothenoyl-L-cysteine + AMP in the cytosol. (R)-4'-Phosphopantothenate:L-cysteine ligase (EC 6.3.2.5), encoded by mmp0204 or mmp1606. KEGG R04230.
- H + NADPH + ALCTT <-> NADP + 2_3-Dihydroxy-isovalerate in the cytosol. 2,3-Dihydroxy-3-methylbutanoate:NADP+ oxidoreductase (isomerizing) (EC 1.1.1.86), encoded by mmp0654. KEGG R03051.
- 2_3-Dihydroxy-isovalerate -> H2O + 3-Methyl-2-oxobutanoate in the cytosol. 2,3-Dihydroxy-3-methylbutanoate hydro-lyase (EC 4.2.1.9), encoded by mmp0318. KEGG R01209.
- H2O + 3-Methyl-2-oxobutanoate + 5-10-Methylenetetrahydrofolate -> 2-Dehydropantoate + Tetrahydrofolate in the cytosol. 5,10-Methylenetetrahydrofolate:3-methyl-2-oxobutanoate (EC 2.1.2.11), no gene assigned. KEGG R01226.
- NADP + Pantoate <-> H + NADPH + 2-Dehydropantoate in the cytosol. (R)-Pantoate:NADP+ 2-oxidoreductase (EC 1.1.1.169), encoded by mmp0672 or mmp0654. KEGG R02472.
- CoA + apo-ACP -> ACP + Adenosine_3-5-bisphosphate in the cytosol. CoA:apo-[acyl-carrier-protein] pantetheinephosphotransferase (EC 2.7.8.7), no gene assigned. KEGG R01625.

Genes: mmp1071, mmp1282, mmp0204, mmp1606, mmp0318, mmp0398, mmp0654, mmp1093, mmp0672

Subsystem: Pantothenate and CoA biosynthesis